R GROUP SYNTHESIS in an organism or community that the file does not name
Subsystem of reduced_model (LewisLabUCSD/iCHO3K), a genome-scale metabolic model of an organism or community that the file does not name. It holds 10 reactions.

- 0.125 CoA [mitochondrion] + FADH2 [mitochondrion] + 11-octadecenoylcoa [cytosol] → FAD [mitochondrion] + 1.125 R group 4 Coenzyme A [cytosol]. R group artificial flux, no gene assigned.
- R group 2 Coenzyme A + R group 4 Coenzyme A → 2 R total 2 coenzyme A in the cytosol. R total flux 2 position, no gene assigned.
- Tetradecanoyl-CoA (n-C14:0CoA) [cytosol] → 0.125 CoA [mitochondrion] + 0.875 R group 1 Coenzyme A [cytosol]. R group artificial flux, no gene assigned.
- R group 1 Coenzyme A + R group 2 Coenzyme A → 2 R total 3 Coenzyme A in the cytosol. R total flux 3 position, no gene assigned.
- 0.25 CoA [mitochondrion] + arachidyl coenzyme A [cytosol] → 1.25 R group 2 Coenzyme A [cytosol]. R group artificial flux, no gene assigned.
- FADH2 [mitochondrion] + (E)-hexadec-2-enoyl-CoA(4-) [cytosol] → FAD [mitochondrion] + R group 6 Coenzyme A [cytosol]. R group artificial flux, no gene assigned.
- R group 6 Coenzyme A → R total Coenzyme A in the cytosol. R total flux, no gene assigned.
- R total Coenzyme A ⇌ Palmitoyl-CoA (n-C16:0CoA) in the mitochondrion. R group to palmitate conversion, no gene assigned.
- R total 2 coenzyme A ⇌ Palmitoyl-CoA (n-C16:0CoA) in the mitochondrion. R group to palmitate conversion, no gene assigned.
- R total 3 Coenzyme A ⇌ Palmitoyl-CoA (n-C16:0CoA) in the mitochondrion. R group to palmitate conversion, no gene assigned.